ST32133_grampos_2022gapclosed (jeremymchacon/comets_protocols): 4 hydroxyphenylacetate catabolism
Organism: an organism or community that the file does not name
6 reactions and 9 genes.
The model file names no subsystems; reactions are grouped by the subsystem or pathway that their identifiers have in BiGG, VMH, KEGG or MetaCyc, so a group may be only a fragment of its pathway.

1. 4 hydroxyphenylacetate 3 monooxygenase nadh, EC 1.14.14.9
   H+ + Nicotinamide adenine dinucleotide - reduced + O2 + 4-Hydroxyphenylacetate → H2O + Nicotinamide adenine dinucleotide + 3-4-Dihydroxyphenylacetate  (cytosol)
   Genes: G_ST2676247242 or ST2676255506

2. 3 4 dihydroxyphenylacetate 2 3 dioxygenase, EC 1.13.11.15
   O2 + 3-4-Dihydroxyphenylacetate → H+ + 2-Hydroxy-5-carboxymethylmuconate-Semialdehyde  (cytosol)

3. 4 carboxy 2 hydroxymuconate 6 semialdehyde dehydrogenase, EC 1.2.1.60
   H2O + Nicotinamide adenine dinucleotide + 2-Hydroxy-5-carboxymethylmuconate-Semialdehyde → 2 H+ + Nicotinamide adenine dinucleotide - reduced + 5-Carboxymethyl-2-hydroxymuconate  (cytosol)
   Genes: G_ST2676247339 or ST2676256494

4. 5 carboxy 2 oxohept 3 enedioate decarboxylation
   H+ + 5-Carboxy-2-oxohept-3-enedioate → CO2 + 2-Hydroxyhepta-2-4-dienedioate  (cytosol)
   Genes: G_ST2676247625 or ST2676253919 or ST2676255753

5. 2hh24dd hydratase
   H2O + 2-Hydroxyhepta-2-4-dienedioate → 4-Hydroxy-2-ketopimelate  (cytosol)
   Genes: ST2676255682

6. 4h2kpi Lyase, EC 4.1.2.52
   4-Hydroxy-2-ketopimelate → Pyruvate + Succinic semialdehyde  (cytosol)
   Genes: ST2676255683